Fatty acid biosynthesis in Enterococcus faecalis 62
Subsystem of 936153.3 (emmamglass/PATHGENN), a genome-scale metabolic model of Enterococcus faecalis 62. It holds 42 reactions and 18 genes.
The model file names no subsystems; reactions are grouped by the subsystem or pathway that their identifiers have in BiGG, VMH, KEGG or MetaCyc, so a group may be only a fragment of its pathway.
Identifiers like pmat:BBI11_09450 are KEGG genes, often of other species, which seem to stand in for this genome's matching genes.

1. (3R)-3-Hydroxypalmitoyl-[acyl-carrier-protein]:NADP+ oxidoreductase (rxn31257_c), EC 1.1.1.100, 2.3.1.85, 2.3.1.86
   R-3-hydroxypalmitoyl-acyl-carrierprotein- + NADP + 2 H+ ⇌ 3-oxohexadecanoyl-acp + NADPH  (cytosol)
   Genes: pmat:BBI11_09450 or efa:EF1667 or efa:EF2881 or efl:EF62_2146 or mpli:E1742_00135

2. 3-oxoacyl-[acyl-carrier-protein] synthase (rxn31276_c), EC 2.3.1.179, 2.3.1.180, 2.3.1.41
   Myristoyl-ACP + Malonyl-acyl-carrierprotein- ⇌ CO2 + 3-oxohexadecanoyl-acp + ACP  (cytosol)
   Genes: efl:EF62_2977 or efl:EF62_0671

3. 3-oxo-hexanoyl-[acyl-carrier protein] synthase (rxn38482_c), EC 2.3.1.179, 2.3.1.180, 2.3.1.41
   Butyryl-ACP + Malonyl-acyl-carrierprotein- ⇌ CO2 + 3-Oxohexanoyl-[acp] + ACP  (cytosol)
   Genes: efl:EF62_2977 or efl:EF62_0671

4. 3-Hydroxyhexanoyl-[Acyl-Carrier Protein] Reductase (rxn38484_c), EC 1.1.1.100, 2.3.1.85, 2.3.1.86
   D-3-Hydroxyhexanoyl-[acp] + NADP ⇌ 3-Oxohexanoyl-[acp] + NADPH  (cytosol)
   Genes: pmat:BBI11_09450 or efa:EF1667 or efa:EF2881 or efl:EF62_2146 or mpli:E1742_00135

5. 3-oxo-decanoyl-[acyl-carrier protein] synthase (rxn38486_c), EC 2.3.1.179, 2.3.1.180, 2.3.1.41
   Octanoyl-ACP + Malonyl-acyl-carrierprotein- ⇌ CO2 + 3-oxodecanoyl-acp + ACP  (cytosol)
   Genes: efl:EF62_2977 or efl:EF62_0671

6. (3R)-3-Hydroxydecanoyl-[acyl-carrier-protein]:NADP+ oxidoreductase (rxn31255_c), EC 1.1.1.100, 2.3.1.85, 2.3.1.86
   (R)-3-Hydroxydecanoyl-[acyl-carrier protein] + NADP ⇌ 3-oxodecanoyl-acp + NADPH + H+  (cytosol)
   Genes: pmat:BBI11_09450 or efa:EF1667 or efa:EF2881 or efl:EF62_2146 or mpli:E1742_00135

7. Beta-Ketoacyl-Acp Synthetase (rxn38490_c), EC 2.3.1.179, 2.3.1.180, 2.3.1.41
   Dodecanoyl-ACP + Malonyl-acyl-carrierprotein- ⇌ CO2 + 3-oxotetradecanoyl-acp + ACP  (cytosol)
   Genes: efl:EF62_2977 or efl:EF62_0671

8. 3-Oxo-Meristoyl-[Acyl-Carrier Protein] Reductase (rxn38492_c), EC 1.1.1.100, 2.3.1.85, 2.3.1.86
   HMA + NADP ⇌ 3-oxotetradecanoyl-acp + NADPH  (cytosol)
   Genes: pmat:BBI11_09450 or efa:EF1667 or efa:EF2881 or efl:EF62_2146 or mpli:E1742_00135

9. 3-oxo-octanoyl-[acyl-carrier protein] synthase (rxn38485_c), EC 2.3.1.179, 2.3.1.180, 2.3.1.41
   Hexanoyl-ACP + H+ + Malonyl-acyl-carrierprotein- ⇌ CO2 + 3-oxooctanoyl-acp + ACP  (cytosol)
   Genes: efl:EF62_2977 or efl:EF62_0671

10. (3R)-3-Hydroxyoctanoyl-[acyl-carrier-protein]:NADP+ oxidoreductase (rxn31256_c), EC 1.1.1.100, 2.3.1.85, 2.3.1.86
   (R)-3-Hydroxyoctanoyl-[acyl-carrier protein] + NADP ⇌ 3-oxooctanoyl-acp + NADPH + H+  (cytosol)
   Genes: pmat:BBI11_09450 or efa:EF1667 or efa:EF2881 or efl:EF62_2146 or mpli:E1742_00135

11. Acetoacetyl-[Acyl-Carrier Protein] Synthase (rxn37965_c), EC 2.3.1.179, 2.3.1.180, 2.3.1.41
   Acetyl-ACP + Malonyl-acyl-carrierprotein- ⇌ CO2 + Acetoacetyl-ACP + ACP  (cytosol)
   Genes: efl:EF62_2977 or efl:EF62_0671

12. (3R)-3-Hydroxybutanoyl-[acyl-carrier protein]:NADP+ oxidoreductase (rxn31254_c), EC 1.1.1.100, 2.3.1.85, 2.3.1.86
   (R)-3-Hydroxybutanoyl-[acyl-carrier protein] + NADP ⇌ Acetoacetyl-ACP + NADPH  (cytosol)
   Genes: pmat:BBI11_09450 or efa:EF1667 or efa:EF2881 or efl:EF62_2146 or mpli:E1742_00135

13. 3-oxo-dodecanoyl-[acyl-carrier protein] synthase (rxn38487_c), EC 2.3.1.179, 2.3.1.180, 2.3.1.41
   Decanoyl-ACP + Malonyl-acyl-carrierprotein- ⇌ CO2 + 3-oxododecanoyl-acp + ACP  (cytosol)
   Genes: efl:EF62_2977 or efl:EF62_0671

14. 3-Oxo-Dodecanoyl-[Acyl-Carrier Protein] Reductase (rxn38489_c), EC 1.1.1.100, 2.3.1.85, 2.3.1.86
   D-3-Hydroxydodecanoyl-[acp] + NADP ⇌ 3-oxododecanoyl-acp + NADPH  (cytosol)
   Genes: pmat:BBI11_09450 or efa:EF1667 or efa:EF2881 or efl:EF62_2146 or mpli:E1742_00135

15. 3-Oxoacyl-[Acyl-Carrier-Protein] Synthase Homolog (rxn30096_c), EC 2.3.1.-, 2.3.1.179, 2.3.1.41
   hexadecanoyl-acp + H+ + Malonyl-acyl-carrierprotein- ⇌ 3-Oxostearoyl-[acp] + CO2 + ACP  (cytosol)
   Genes: efl:EF62_2977 or efl:EF62_0671

16. FabD (rxn30156_c), EC 2.3.1.39, 2.3.1.85, 2.3.1.86
   Malonyl-CoA + H+ + ACP ⇌ CoA + Malonyl-acyl-carrierprotein-  (cytosol)
   Genes: efa:EF2882

17. Fatty-Acyl-Acp Hydrolase (N-C8:0) (rxn34727_c), EC 3.1.2.-, 3.1.2.14
   H2O + Octanoyl-ACP ⇌ octanoate + H+ + ACP  (cytosol)
   Genes: efl:EF62_0698

18. Fatty-Acyl-Acp Hydrolase (N-C10:0) (rxn34719_c), EC 3.1.2.-, 3.1.2.14
   H2O + Decanoyl-ACP ⇌ Decanoate + H+ + ACP  (cytosol)
   Genes: efl:EF62_0698

19. 3.1.2.21-RXN (rxn37968_c), EC 3.1.2.14
   H2O + Dodecanoyl-ACP ⇌ ddca + H+ + ACP  (cytosol)
   Genes: efl:EF62_0698

20. Acyl-Coenzyme A Ligase (rxn37337_c), EC 6.2.1.3
   ATP + CoA + Palmitate → PPi + AMP + H+ + Palmitoyl-CoA  (cytosol)
   Genes: bgm:CAL15_20670

21. C-acyltransferase(decarboxylating, oxoacyl- and enoyl-reducing) (rxn31275_c), EC 1.3.1.9, 2.3.1.86
   NAD + Myristoyl-ACP ⇌ (2E)-Tetradecenoyl-[acp] + NADH + 2 H+  (cytosol)
   Genes: efs:EFS1_2292 or efl:EF62_0670

22. Fatty-Acid Synthase (rxn31326_c), EC 2.3.1.85, 2.3.1.86, 4.2.1.59
   HMA ⇌ H2O + (2E)-Tetradecenoyl-[acp]  (cytosol)
   Genes: efa:EF2878 or efl:EF62_0672

23. C-acyltransferase(decarboxylating, oxoacyl- and enoyl-reducing and (rxn30116_c), EC 1.3.1.10, 2.3.1.85
   NADP + Myristoyl-ACP ⇌ NADPH + 2 H+ + (2E)-Tetradecenoyl-[acp]  (cytosol)
   Genes: efl:EF62_0670

24. ACCOACr (rxn38011_c), EC 6.4.1.2
   ATP + Acetyl-CoA + H2CO3 → ADP + Phosphate + H+ + Malonyl-CoA  (cytosol)
   Genes: efl:EF62_2973 or efl:EF62_2974 or efl:EF62_2976 or efl:EF62_2972

25. Fatty-Acid Synthase (rxn31323_c), EC 2.3.1.85, 2.3.1.86, 4.2.1.58
   (R)-3-Hydroxyoctanoyl-[acyl-carrier protein] ⇌ H2O + (2E)-Octenoyl-[acp]  (cytosol)
   Genes: efa:EF2878 or efl:EF62_0672

26. Trans Oct-2-Enoyl-[Acp] Reductase (rxn25746_c), EC 1.3.1.9, 2.3.1.86
   NAD + Octanoyl-ACP ⇌ (2E)-Octenoyl-[acp] + NADH + H+  (cytosol)
   Genes: efs:EFS1_2292 or efl:EF62_0670

27. Enoyl-[Acyl-Carrier-Protein] Reductase (Nadph) (N-C8:0) (rxn34718_c), EC 1.3.1.10, 1.3.1.39, 2.3.1.85
   NADPH + H+ + (2E)-Octenoyl-[acp] ⇌ NADP + Octanoyl-ACP  (cytosol)
   Genes: efl:EF62_0670

28. Fatty-Acid Synthase (rxn31322_c), EC 2.3.1.85, 2.3.1.86, 4.2.1.58
   D-3-Hydroxyhexanoyl-[acp] ⇌ H2O + (2E)-Hexenoyl-[acp]  (cytosol)
   Genes: efa:EF2878 or efl:EF62_0672

29. Trans Hex-2-Enoyl-[Acp]-Reductase (rxn25745_c), EC 1.3.1.9, 2.3.1.86
   NAD + Hexanoyl-ACP ⇌ (2E)-Hexenoyl-[acp] + NADH + H+  (cytosol)
   Genes: efs:EFS1_2292 or efl:EF62_0670

30. Enoyl-[Acyl-Carrier-Protein] Reductase (Nadph) (N-C6:0) (rxn34717_c), EC 1.3.1.10, 1.3.1.39, 2.3.1.85
   NADPH + H+ + (2E)-Hexenoyl-[acp] ⇌ NADP + Hexanoyl-ACP  (cytosol)
   Genes: efl:EF62_0670

31. Fatty-Acid Synthase (rxn31324_c), EC 2.3.1.85, 2.3.1.86, 4.2.1.58
   (R)-3-Hydroxydecanoyl-[acyl-carrier protein] ⇌ H2O + H+ + (2E)-Decenoyl-[acp]  (cytosol)
   Genes: efa:EF2878 or efl:EF62_0672

32. 2enoyl-acp reductase (c10:0) (rxn31272_c), EC 1.3.1.9, 2.3.1.86
   NAD + Decanoyl-ACP ⇌ (2E)-Decenoyl-[acp] + NADH + 2 H+  (cytosol)
   Genes: efs:EFS1_2292 or efl:EF62_0670

33. Enoyl-[Acyl-Carrier-Protein] Reductase (Nadph) (N-C10:0) (rxn34709_c), EC 1.3.1.10, 2.3.1.85
   NADPH + 2 H+ + (2E)-Decenoyl-[acp] ⇌ NADP + Decanoyl-ACP  (cytosol)
   Genes: efl:EF62_0670

34. Crotonoyl-[Acyl-Carrier-Protein] Hydratase (rxn31321_c), EC 4.2.1.58
   (R)-3-Hydroxybutanoyl-[acyl-carrier protein] ⇌ H2O + But-2-enoyl-[acyl-carrier protein]  (cytosol)
   Genes: efa:EF2878 or efl:EF62_0672

35. 2enoyl-acp reductase (c4:0) (rxn31253_c), EC 1.3.1.9, 2.3.1.86
   NAD + Butyryl-ACP ⇌ But-2-enoyl-[acyl-carrier protein] + NADH + 2 H+  (cytosol)
   Genes: efs:EFS1_2292 or efl:EF62_0670

36. Enoyl-[Acyl-Carrier-Protein] Reductase (Nadph) (N-C4:0) (rxn34716_c), EC 1.3.1.10
   NADPH + 2 H+ + But-2-enoyl-[acyl-carrier protein] ⇌ NADP + Butyryl-ACP  (cytosol)
   Genes: efl:EF62_0670

37. Fatty-Acid Synthase (rxn31325_c), EC 2.3.1.85, 2.3.1.86, 4.2.1.58
   D-3-Hydroxydodecanoyl-[acp] ⇌ H2O + (2E)-Dodecenoyl-[acp]  (cytosol)
   Genes: efa:EF2878 or efl:EF62_0672

38. Trans Dodec-2-Enoyl-[Acp] Reductase (rxn25749_c), EC 1.3.1.9, 2.3.1.86
   NAD + Dodecanoyl-ACP ⇌ (2E)-Dodecenoyl-[acp] + NADH + 2 H+  (cytosol)
   Genes: efs:EFS1_2292 or efl:EF62_0670

39. Enoyl-[Acyl-Carrier-Protein] Reductase (Nadph) (N-C12:0) (rxn34710_c), EC 1.3.1.10, 1.3.1.39, 2.3.1.85
   NADPH + 2 H+ + (2E)-Dodecenoyl-[acp] ⇌ NADP + Dodecanoyl-ACP  (cytosol)
   Genes: efl:EF62_0670

40. Fatty-Acid Synthase (rxn31327_c), EC 2.3.1.85, 2.3.1.86, 4.2.1.61
   2 H+ + R-3-hydroxypalmitoyl-acyl-carrierprotein- ⇌ H2O + (2E)-Hexadecenoyl-[acp]  (cytosol)
   Genes: efa:EF2878 or efl:EF62_0672

41. 2enoyl-acp reductase (c16:0) (rxn31277_c), EC 1.3.1.9, 2.3.1.86
   NAD + hexadecanoyl-acp ⇌ (2E)-Hexadecenoyl-[acp] + NADH + H+  (cytosol)
   Genes: efs:EFS1_2292 or efl:EF62_0670

42. Hexadecanoyl-[Acyl-Carrier Protein:Malonyl-Coa (rxn31887_c), EC 1.3.1.10, 2.3.1.85
   NADPH + H+ + (2E)-Hexadecenoyl-[acp] ⇌ NADP + hexadecanoyl-acp  (cytosol)
   Genes: efl:EF62_0670